De Novo Triacylglycerol Biosynthesis TG(21:0/12:0/i-17:0) (SMP0035324, PW036226)

Organism: Homo sapiens
Category: Metabolic

Description
A triglyceride (TG, triacylglycerol, TAG, or triacylglyceride) is an ester derived from glycerol and three fatty acids. Triglycerides are the main constituents of body fat in humans and other animals, as well as vegetable fat. They are also present in the blood to enable the bidirectional transference of adipose fat and blood glucose from the liver, and are a major component of human skin oils. (Wikipedia) De novo biosynthesis of triglycerides is also known as the phosphatidic acid pathway, and it is mainly associated with the liver and adipose tissue. All membrane-localized enzymes are coloured dark green in the image. First, dihydroxyacetone phosphate (or glycerone phosphate) from glycolysis is used by the cytosolic enzyme glycerol-3-phosphate dehydrogenase [NAD(+)] to synthesize sn-glycerol 3-phosphate. Second, the mitochondrial outer membrane enzyme glycerol-3-phosphate acyltransferase esterifies an acyl-group to the sn-1 position of sn-glycerol 3-phosphate to form 1-acyl-sn-glycerol 3-phosphate (lysophosphatidic acid or LPA). The next three steps are localized to the endoplasmic reticulum membrane. The enzyme 1-acyl-sn-glycerol-3-phosphate acyltransferase converts LPA into phosphatidic acid (1,2-diacyl-sn-glycerol 3-phosphate) by esterifying an acyl-group to the sn-2 position of the glycerol backbone. Next, magnesium-dependent phosphatidate phosphatase catalyzes the conversion of phosphatidic acid into diacylglycerol. Last, the enzyme diacylglycerol O-acyltransferase synthesizes triacylglycerol from diacylglycerol and a fatty acyl-CoA.

Steps
1. NADH + Dihydroxyacetone phosphate + Hydrogen Ion => NAD + Glycerol 3-phosphate; catalyst: Glycerol-3-phosphate dehydrogenase [NAD(+)], cytoplasmic (GPD1)
2. Heneicosanoyl-CoA + Glycerol 3-phosphate => Coenzyme A + LPA(21:0/0:0); catalyst: Glycerol-3-phosphate acyltransferase 1, mitochondrial (GPAM)
3. LPA(21:0/0:0) + Lauroyl-CoA => Coenzyme A + PA(21:0/12:0); catalyst: 1-acyl-sn-glycerol-3-phosphate acyltransferase alpha (AGPAT1)
4. Water + PA(21:0/12:0) => DG(21:0/12:0/0:0) + Phosphate; catalyst: Phosphatidate phosphatase LPIN1 (LPIN1)
5. DG(21:0/12:0/0:0) + Isoheptadecanoyl-CoA => Coenzyme A + TG(21:0/12:0/i-17:0); catalyst: Diacylglycerol O-acyltransferase 1 (DGAT1)

Linked pathways
Glycolysis via Dihydroxyacetone phosphate

Proteins
Glycerol-3-phosphate acyltransferase 1, mitochondrial (GPAM, Q9HCL2); Glycerol-3-phosphate dehydrogenase [NAD(+)], cytoplasmic (GPD1, P21695); 1-acyl-sn-glycerol-3-phosphate acyltransferase alpha (AGPAT1, Q99943); Diacylglycerol O-acyltransferase 1 (DGAT1, O75907); Phosphatidate phosphatase LPIN1 (LPIN1, Q14693)

Metabolites
Coenzyme A; DG(21:0/12:0/0:0); Dihydroxyacetone phosphate; Glycerol 3-phosphate; Heneicosanoyl-CoA; Hydrogen Ion; Isoheptadecanoyl-CoA; LPA(21:0/0:0); Lauroyl-CoA; NAD; NADH; PA(21:0/12:0); Phosphate; TG(21:0/12:0/i-17:0); Water

References
PMID 18238778, PMID 21873652, PMID 16214399, PMID 8944226, PMID 24549054, PMID 7772607, PMID 14702039, PMID 17974005